# Cardiolipin Biosynthesis CL(22:5(7Z,10Z,13Z,16Z,19Z)/22:5(7Z,10Z,13Z,16Z,19Z)/18:2(9Z,12Z)/22:5(7Z,10Z,13Z,16Z,19Z)) (SMP0342256)

Organism: Mus musculus
Category: Metabolite Pathway / Metabolic

## Description
Cardiolipin (CL) is an important component of the inner mitochondrial membrane where it constitutes about 20% of the total lipid composition. It is essential for the optimal function of numerous enzymes that are involved in mitochondrial energy metabolism (Wikipedia). Cardiolipin biosynthesis occurs mainly in the mitochondria, but there also exists an alternative synthesis route for CDP-diacylglycerol that takes place in the endoplasmic reticulum. This second route may supplement this pathway. All membrane-localized enzymes are coloured dark green in the image. First, dihydroxyacetone phosphate (or glycerone phosphate) from glycolysis is used by the cytosolic enzyme glycerol-3-phosphate dehydrogenase [NAD(+)] to synthesize sn-glycerol 3-phosphate. Second, the mitochondrial outer membrane enzyme glycerol-3-phosphate acyltransferase esterifies an acyl-group to the sn-1 position of sn-glycerol 3-phosphate to form 1-acyl-sn-glycerol 3-phosphate (lysophosphatidic acid or LPA). Third, the enzyme 1-acyl-sn-glycerol-3-phosphate acyltransferase converts LPA into phosphatidic acid (PA or 1,2-diacyl-sn-glycerol 3-phosphate) by esterifying an acyl-group to the sn-2 position of the glycerol backbone. PA is then transferred to the inner mitochondrial membrane to continue cardiolipin synthesis. Fourth, magnesium-dependent phosphatidate cytidylyltransferase catalyzes the conversion of PA into CDP-diacylglycerol. Fifth, CDP-diacylglycerol--glycerol-3-phosphate 3-phosphatidyltransferase synthesizes phosphatidylglycerophosphate (PGP). Sixth, phosphatidylglycerophosphatase and protein-tyrosine phosphatase dephosphorylates PGP to form phosphatidylglycerol (PG). Last, cardiolipin synthase catalyzes the synthesis of cardiolipin by transferring a phosphatidyl group from a second CDP-diacylglycerol to PG. It requires a divalent metal cation cofactor.

## References
PMID 3027100, PMID 3755721, PMID 3015943, PMID 1721057, PMID 16682971, PMID 16141072